Stanieria-Cyanosphaera (paromita98/RECONSTRUCTION-OF-GENOME-SCALE-METABOLIC-MODEL): biotin-carboxyl carrier protein assembly
Organism: Stanieria cyanosphaera
3 reactions and 3 genes.

1. Acetyl-CoA carbon-dioxide ligase (rxn05321_c0), EC 2.1.3.15
   Acetyl-CoA + carboxybiotin -> Malonyl-CoA + BIOT  (cytosol)
   Genes: NC_019748_1_4239813_4240766 and NC_019748_1_4857922_4858770

2. biotin-carboxyl-carrier-protein:carbon-dioxide ligase (ADP-forming) (rxn06672_c0), EC 6.3.4.14
   ATP + H2CO3 + Holo-[carboxylase] -> Phosphate + H+ + ADP + Carboxybiotin-carboxyl-carrier protein  (cytosol)
   Genes: NC_019748_1_3792002_3790671

3. Acetyl-CoA:carbon-dioxide ligase (ADP-forming) (rxn06673_c0), EC 2.1.3.15
   Acetyl-CoA + Carboxybiotin-carboxyl-carrier protein -> Malonyl-CoA + Holo-[carboxylase]  (cytosol)
   Genes: NC_019748_1_4239813_4240766 and NC_019748_1_4857922_4858770

Genes: NC_019748_1_4239813_4240766, NC_019748_1_4857922_4858770, NC_019748_1_3792002_3790671